One subsystem of iECO111_1330 (pascalaldo/bigg_models_data), a genome-scale metabolic model of an organism or community that the file does not name: 28 reactions and 34 genes.

- trans-Aconitate ⇌ cis-Aconitate in the cytosol. aconitate isomerase (spontaneous) (EC 5.3.3.7), spontaneous (no gene).
- S-Adenosyl-L-methionine + trans-Aconitate → S-Adenosyl-L-homocysteine + E-3-carboxy-2-pentenedioate 6-methyl ester in the cytosol. Trans-aconitate methyltransferase (EC 2.1.1.144), encoded by ECO111_1915.
- phosphatidylethanolamine (dihexadecanoyl, n-C16:0) + applipoprotein → 2-Acyl-sn-glycero-3-phosphoethanolamine (n-C16:0) + lipoprotein in the periplasm. apolipoprotein N-acyltransferase (phosphatidylethanolamine, periplasm), encoded by ECO111_0687 and ECO111_2146.
- Phosphatidylglycerol (dihexadecanoyl, n-C16:0) + applipoprotein → 2-Acyl-sn-glycero-3-phosphoglycerol (n-C16:0) + lipoprotein in the periplasm. apolipoprotein N-acyltransferase (phosphatidylglycerol, periplasm), encoded by ECO111_0687 and ECO111_2146.
- ATP + H2O → Phosphate + H+ + ADP in the cytosol. ATP maintenance requirement (EC 3.6.1.15, 3.6.1.3, 3.6.1.5), no gene assigned.
- 2 Hydrogen peroxide → 2 H2O + O2 in the cytosol. catalase (EC 1.11.1.21, 1.11.1.6), encoded by ECO111_2243 or ECO111_4768. Closed in the default model.
- ATP + Ammonium + CO2 ⇌ Carbamoyl phosphate + 2 H+ + ADP in the cytosol. Carbamate kinase (EC 2.7.2.2), encoded by ECO111_0553 or ECO111_0357 or ECO111_3612.
- NAD+ + Choline → NADH + H+ + Betaine aldehyde in the cytosol. choline dehydrogenase (EC 1.1.1, 1.1.1.1), encoded by ECO111_0345.
- Betaine aldehyde + H2O + NAD+ → Glycine betaine + NADH + 2 H+ in the cytosol. betaine-aldehyde dehydrogenase (EC 1.2.1.8), encoded by ECO111_0346.
- NADP+ + Betaine aldehyde + H2O → Glycine betaine + NADPH + 2 H+ in the cytosol. betaine-aldehyde dehydrogenase (EC 1.2.1.8), encoded by ECO111_0346.
- Hydrogen cyanide + Thiosulfate → Sulfite + H+ + Thiocyanate in the cytosol. Cyanide sulfurtransferase (EC 2.8.1.1), encoded by ECO111_4233.
- Ubiquinone-8 [cytosol] + periplasmic protein disulfide isomerase I (reduced) [periplasm] → Ubiquinol-8 [cytosol] + periplasmic protein disulfide isomerase I (oxidized) [periplasm]. DsbA protein reoxidation reaction (aerobic), encoded by ECO111_4681 and ECO111_1514.
- Menaquinone 8 [cytosol] + periplasmic protein disulfide isomerase I (reduced) [periplasm] → Menaquinol 8 [cytosol] + periplasmic protein disulfide isomerase I (oxidized) [periplasm]. DsbA protein reoxidation reaction (anaerobic), encoded by ECO111_4681 and ECO111_1514.
- protein disulfide isomerase II (oxidized) + 2 Reduced glutathione → protein disulfide isomerase II (reduced) + Oxidized glutathione in the periplasm. DsbC:glutathione thiotransferase, encoded by ECO111_3631.
- Reduced thioredoxin + fused thiol:disulfide interchange protein (oxidized) → Oxidized thioredoxin + fused thiol:disulfide interchange protein (reduced) in the cytosol. DsbD reductase, encoded by (ECO111_5077 and ECO111_3308) or (ECO111_5077 and ECO111_4606).
- 2 Reduced glutathione + periplasmic disulfide isomerase/thiol-disulphide oxidase (oxidized) → Oxidized glutathione + periplasmic disulfide isomerase/thiol-disulphide oxidase (reduced) in the periplasm. DsbG:glutathione thiotransferase, encoded by ECO111_0636.
- NADPH + 2 flavodoxin semi oxidized → NADP+ + 2 Flavodoxin reduced + H+ in the cytosol. flavodoxin reductase (NADPH), encoded by (ECO111_0704 and ECO111_4747) or (ECO111_3633 and ECO111_4747).
- 2 Reduced glutathione + glutaredoxin (oxidized) → Oxidized glutathione + glutaredoxin (reduced) in the cytosol. glutaredoxin reductase (EC 1.8.4.2), encoded by ECO111_1341 or ECO111_4435 or ECO111_2124 or ECO111_0918.
- 2 Reduced glutathione + Hydrogen peroxide → Oxidized glutathione + 2 H2O in the cytosol. glutathione peridoxase (EC 1.11.1.9), encoded by ECO111_2180.
- H2O + CO2 ⇌ Bicarbonate + H+ in the cytosol. HCO3 equilibration reaction (EC 4.2.1.1), encoded by ECO111_0127 or ECO111_0376.
- Oxalureate + Phosphate → Carbamoyl phosphate + Oxamate in the cytosol. oxamate transcarbamoylase (EC 2.1.3.5), no gene assigned.
- Phosphonate + H2O → H2 + Phosphate in the periplasm. Phosphonate hydrogenase (periplasm), encoded by ECO111_0413.
- ATP + Selenide + H2O → Phosphate + Selenophosphate + AMP in the cytosol. Selenophosphate synthase (EC 2.7.9.3), encoded by ECO111_2275.
- 2 H+ + 2 Superoxide anion → O2 + Hydrogen peroxide in the cytosol. superoxide dismutase (EC 1.15.1.1), encoded by ECO111_4732 or ECO111_2126. Closed in the default model.
- 2 H+ + 2 Superoxide anion → Hydrogen peroxide + O2 in the periplasm. superoxide dismutase (EC 1.15.1.1), encoded by ECO111_2116. Closed in the default model.
- Hydrogen peroxide + Reduced thioredoxin → 2 H2O + Oxidized thioredoxin in the cytosol. hydrogen peroxide reductase (thioredoxin) (EC 1.11.1.15, 1.11.1.16), encoded by (ECO111_3203 and ECO111_4606) or (ECO111_3203 and ECO111_3308) or ECO111_2180.
- Urate + 2 H2O + O2 → CO2 + Allantoin + Hydrogen peroxide in the cytosol. uricase (EC 1.7.3.3), no gene assigned.
- NADPH + flavodoxin-oxidized + H+ → NADP+ + flavodoxin-reduced in the cytosol. flavodoxin reductase NADPH (EC 1.19.1.1, 1.19.1.), encoded by (ECO111_0704 and ECO111_4747) or (ECO111_3633 and ECO111_4747).

Subsystem: Unassigned